One subsystem of metacyc_16_0_correct_with_REVERSE (sthiele/pyasp), a genome-scale metabolic model of an organism or community that the file does not name: 3 reactions.
The model file names no subsystems; reactions are grouped by the subsystem or pathway that their identifiers have in BiGG, VMH, KEGG or MetaCyc, so a group may be only a fragment of its pathway.

1. RXN0-2921
   a 5,10-methylene-tetrahydrofolate: + L-glutamate: C5H8NO4 + ATP: C10H12N5O13P3 => a 5,10-methylene-tetrahydrofolate: + ADP: C10H12N5O10P2 + phosphate: HO4P  (CCO-CYTOSOL)

2. FPGS
   a tetrahydrofolate-glutamate: + L-glutamate: C5H8NO4 + ATP: C10H12N5O13P3 => a tetrahydrofolate-glutamate: + ADP: C10H12N5O10P2 + phosphate: HO4P  (CCO-CYTOSOL)

3. FORMYLTHFGLUSYNTH-RXN
   an N10-formyl-tetrahydrofolate: + L-glutamate: C5H8NO4 + ATP: C10H12N5O13P3 => an N10-formyl-tetrahydrofolate: + ADP: C10H12N5O10P2 + phosphate: HO4P  (CCO-CYTOSOL)

Subsystem: folate polyglutamylation